One subsystem of Bacillus timonensis JC401 (AlGepe/BioDataAnalysis), a genome-scale metabolic model of Peptoniphilus timonensis JC401: 9 reactions and 13 genes.

reaction | equation | compartment | EC | gene rule | PMID
glutamate racemase | D-Glutamate <=> L-glutamate(1-) | cytosol | 5.1.1.3 | g.23344.CDS.3303 or g.23344.CDS.4279 | -
glutamine synthetase | Ammonium + L-glutamate(1-) + ATP => H+ + phosphate + ADP + L-glutamine | cytosol | 6.3.1.2 | g.23344.CDS.599 or g.23344.CDS.4535 | -
glutaminase | H2O + L-glutamine => Ammonium + L-glutamate(1-) | cytosol | 3.5.1.2 | g.23344.CDS.2864 | -
Glutamate Decarboxylase | H+ + L-glutamate(1-) => CO2 + 4-Aminobutanoate | cytosol | 4.1.1.15 | g.23344.CDS.204 or g.23344.CDS.4089 | -
glutamate dehydrogenase (NAD) | H2O + NAD+ + L-glutamate(1-) => H+ + Ammonium + NADH + 2-Oxoglutarate | cytosol | 1.4.1.4 | g.23344.CDS.3060 or g.23344.CDS.4253 | -
glutamate dehydrogenase (NADP) | H2O + NADP+ + L-glutamate(1-) <=> H+ + Ammonium + NADPH + 2-Oxoglutarate | cytosol | 1.4.1.4 | g.23344.CDS.2961 or g.23344.CDS.3060 | -
L-Glutamate:NADP+ oxidoreductase (transaminating) | NADP+ + 2 L-glutamate(1-) <=> H+ + NADPH + 2-Oxoglutarate + L-glutamine | cytosol | 1.4.1.13 | g.23344.CDS.4006 and g.23344.CDS.4111 | -
1-pyrroline-5-carboxylate dehydrogenase | 2 H2O + NAD+ + 1-Pyrroline-5-carboxylate => H+ + NADH + L-glutamate(1-) | cytosol | 1.5.1.12 | g.23344.CDS.3631 | -
1-pyrroline-5-carboxylate dehydrogenase | H2O + NAD+ + L-Glutamate 5-semialdehyde => 2 H+ + NADH + L-glutamate(1-) | cytosol | 1.5.1.12 | g.23344.CDS.3631 | -

Subsystem: Glutamate metabolism